C5-branched dibasic acid metabolism in Saccharomyces cerevisiae S288C
Subsystem of The Consensus Genome-Scale Metabolic Model of Yeast (SchubertP/DeleteriousGenes), a genome-scale metabolic model of Saccharomyces cerevisiae S288C. It holds 5 reactions and 4 genes.

1. spontaneous cis-aconitate(3-) to trans-aconitate, EC 5.3.3.7
   cis-aconitate <-> trans-aconitate  (cytoplasm)
   Evidence: PMID 11329290

2. trans-aconitate 3-methyltransferase, EC 2.1.1.145
   S-adenosyl-L-methionine + trans-aconitate -> (2E)-3-(methoxycarbonyl)pent-2-enedioic acid + S-adenosyl-L-homocysteine  (cytoplasm)
   Genes: TMT1
   Evidence: PMID 15147181

3. itaconate-CoA ligase (ADP-forming), EC 6.2.1.5
   ATP + coenzyme A + itaconate <-> ADP + itaconyl-CoA + phosphate  (mitochondrion)
   Genes: LSC2 and LSC1
   Evidence: PMID 9874242

4. spontaneous cis-aconitate(3-) to trans-aconitate
   cis-aconitate <-> trans-aconitate  (mitochondrion)
   Evidence: PMID 11329290

5. 4-hydroxy-4-methyl-2-oxoglutarate pyruvate-lyase (pyruvate-forming), EC 4.1.1.3, 4.1.3.17
   4-hydroxy-4-methyl-2-oxoglutarate <-> 2 pyruvate  (cytoplasm)
   Genes: YER010C